iCW773_rgly (kaistsystemsbiology/MEResource): Glycolysis / Gluconeogenesis
Organism: an organism or community that the file does not name
18 reactions and 25 genes.
The model file names no subsystems; reactions are grouped by the subsystem or pathway that their identifiers have in BiGG, VMH, KEGG or MetaCyc, so a group may be only a fragment of its pathway.

1. hexokinase (D-glucose:ATP) (HEX1), EC 2.7.1.1, 2.7.1.2
   ATP + D-Glucose => ADP + D-Glucose 6-phosphate + H+  (cytoplasm)
   Genes: cg2399

2. glucose-6-phosphate isomerase (PGI), EC 5.3.1.9
   D-Glucose 6-phosphate <=> D-Fructose 6-phosphate  (cytoplasm)
   Genes: cg0973

3. phosphofructokinase (PFK), EC 2.7.1.11
   ATP + D-Fructose 6-phosphate => ADP + D-Fructose 1,6-bisphosphate + H+  (cytoplasm)
   Genes: cg1409

4. fructose-bisphosphate aldolase (FBA), EC 4.1.2.13
   D-Fructose 1,6-bisphosphate <=> Dihydroxyacetone phosphate + Glyceraldehyde 3-phosphate  (cytoplasm)
   Genes: cg3068

5. triose-phosphate isomerase (TPI), EC 5.3.1.1
   Dihydroxyacetone phosphate <=> Glyceraldehyde 3-phosphate  (cytoplasm)
   Genes: cg1789

6. glyceraldehyde-3-phosphate dehydrogenase (GAPD), EC 1.2.1.12, 1.2.1.59
   Glyceraldehyde 3-phosphate + NAD+ + Phosphate <=> 3-Phospho-D-glyceroyl phosphate + H+ + NADH  (cytoplasm)
   Genes: cg1069 or cg1791

7. phosphoglycerate kinase (PGK), EC 2.7.2.3
   3-Phospho-D-glyceroyl phosphate + ADP <=> 3-Phospho-D-glycerate + ATP  (cytoplasm)
   Genes: cg1790

8. phosphoglycerate mutase (PGM), EC 5.4.2.1, 5.4.2.11, 5.4.2.12
   3-Phospho-D-glycerate <=> D-Glycerate 2-phosphate  (cytoplasm)
   Genes: cg1204 or cg2455 or cg2581 or cg3506 or cg0482

9. enolase (ENO), EC 4.2.1.11
   D-Glycerate 2-phosphate <=> H2O + Phosphoenolpyruvate  (cytoplasm)
   Genes: cg1111

10. pyruvate kinase (PYK), EC 2.7.1.40
   ADP + H+ + Phosphoenolpyruvate => ATP + Pyruvate  (cytoplasm)
   Genes: cg2291 or cg3218

11. pyruvate dehydrogenase (PDH), EC 1.2.1, 1.2.1.51, 1.2.4.1
   CoA + NAD+ + Pyruvate => Acetyl-CoA + CO2 + NADH  (cytoplasm)
   Genes: cg2466

12. phosphoenolpyruvate synthase (PPS), EC 2.7.9.2
   ATP + H2O + Pyruvate => AMP + 2 H+ + Phosphoenolpyruvate + Phosphate  (cytoplasm)
   Genes: cg0642 and cg0645

13. fructose-bisphosphatase (FBP), EC 3.1.3.11
   D-Fructose 1,6-bisphosphate + H2O => D-Fructose 6-phosphate + Phosphate  (cytoplasm)
   Genes: cg1157

14. glycogen synthase (ADPGlc) (GLCS1), EC 2.4.1.21
   ADPglucose => ADP + Glycogen + H+  (cytoplasm)
   Genes: cg1268

15. 1,4-alpha-glucan branching enzyme (glycogen -> bglycogen) (GLBRAN2), EC 2.4.1.18
   Glycogen => branching glycogen  (cytoplasm)
   Genes: cg1381

16. glycogen phosphorylase (GLCP2), EC 2.4.1.1
   branching glycogen + Phosphate => D-Glucose 1-phosphate  (cytoplasm)
   Genes: cg1479 or cg2289

17. glucose-1-phosphate adenylyltransferase (GLGC), EC 2.7.7.27
   ATP + D-Glucose 1-phosphate + H+ => ADPglucose + Diphosphate  (cytoplasm)
   Genes: cg1269

18. glycogen phosphorylase (GLCP)
   Glycogen + Phosphate => D-Glucose 1-phosphate  (cytoplasm)
   Genes: cg1479 or cg2289

Genes: cg2466, cg1111, cg3068, cg1069, cg1791, cg1268, cg1381, cg1269, cg1479, cg2289, cg2399, cg1157, cg1409, cg0973, cg1790, cg2291, cg3218, cg1789, cg1204, cg2455, cg2581, cg3506, cg0482, cg0642, cg0645